One subsystem of Path2Models BMID000000141807, a genome-scale metabolic model of Methylobacterium sp. (strain 4-46): 48 reactions and 109 genes.
The model assigns no subsystems; reactions are grouped by the KEGG pathway of their KEGG reaction, so a group may be only a fragment of its pathway. Arrows are two-way because the pipeline did not curate directions.

1. isocitrate hydro-lyase (cis-aconitate-forming), EC 4.2.1.3
   H2O + cis-aconitate(3-) <-> isocitrate(3-)  (intracellular)
   Genes: M446_3664 or M446_5705

2. citrate hydro-lyase (cis-aconitate-forming), EC 4.2.1.3, 4.2.1.4
   H2O + cis-aconitate(3-) <-> citrate  (intracellular)
   Genes: M446_3664 or M446_5705 or MetaCyc_GI2I_3700_MONOMER or MetaCyc_GI2I_5771_MONOMER

3. acetyl-CoA:oxaloacetate C-acetyltransferase (thioester-hydrolysing), EC 2.3.3.1, 2.3.3.3, 4.1.3.7
   H2O + acetyl-CoA(4-) + oxaloacetate <-> H(+) + CoA + citrate  (intracellular)
   Genes: M446_0646 or M446_3955 or M446_2314 or M446_5220 or MetaCyc_GI2I_3994_MONOMER or MetaCyc_GI2I_651_MONOMER

4. Acetyl-CoA:acetyl-CoA C-acetyltransferase, EC 2.3.1.16, 2.3.1.9
   CoA + acetoacetyl-CoA(4-) <-> 2 acetyl-CoA(4-)  (intracellular)
   Genes: M446_0235 or M446_1246 or M446_3279 or M446_5280 or M446_6598

5. acetyl-CoA:glyoxylate C-acetyltransferase (thioester-hydrolysing, carboxymethyl-forming), EC 2.3.3.9, 4.1.3.2
   H2O + acetyl-CoA(4-) + glyoxylate <-> H(+) + CoA + (S)-malate  (intracellular)
   Genes: M446_3652 or MetaCyc_GI2I_3688_MONOMER

6. (S)-malate:NAD+ oxidoreductase, EC 1.1.1.299, 1.1.1.37, 1.1.1.38
   H(+) + NADH(2-) + oxaloacetate <-> NAD(+) + (S)-malate  (intracellular)
   Genes: M446_2161 or MetaCyc_GI2I_975_MONOMER

7. (S)-Malate:CoA ligase (ADP-forming), EC 6.2.1.9
   CoA + ATP + (S)-malate <-> (S)-malyl-CoA + ADP + phosphate  (intracellular)
   Genes: M446_6556 or M446_6557 or MetaCyc_GI2I_6635_MONOMER

8. (3S)-3-carboxy-3-hydroxypropanoyl-CoA glyoxylate-lyase (acetyl-CoA-forming), EC 4.1.3.24
   acetyl-CoA(4-) + glyoxylate <-> (S)-malyl-CoA  (intracellular)
   Genes: M446_6315 or M446_6559 or MetaCyc_GI2I_6638_MONOMER

9. D-Glycerate:NAD+ 2-oxidoreductase, EC 1.1.1.26, 1.1.1.29, 1.1.1.79, 1.1.1.81
   H(+) + NADH(2-) + 3-hydroxypyruvate <-> D-glycerate + NAD(+)  (intracellular)
   Genes: M446_6553 or M446_0667 or M446_3560 or M446_5205 or M446_2232

10. D-Glycerate:NADP+ 2-oxidoreductase, EC 1.1.1.79, 1.1.1.81, 1.1.1.92
   H(+) + 3-hydroxypyruvate + NADPH <-> D-glycerate + NADP(+)  (intracellular)
   Genes: M446_0667 or M446_3560 or M446_5205 or M446_2232 or M446_6553 or MetaCyc_GI2I_5261_MONOMER

11. (R)-Glycerate:NAD+ oxidoreductase, EC 1.1.1.-, 1.1.1.60
   H(+) + NADH(2-) + 2-hydroxy-3-oxopropanoate <-> D-glycerate + NAD(+)  (intracellular)
   Genes: M446_3126 or M446_6206

12. (R)-Glycerate:NADP+ oxidoreductase, EC 1.1.1.60
   H(+) + 2-hydroxy-3-oxopropanoate + NADPH <-> D-glycerate + NADP(+)  (intracellular)
   Genes: M446_3126 or M446_6206 or MetaCyc_GI2I_3153_MONOMER or MetaCyc_GI2I_6281_MONOMER

13. glycolate:NADP+ oxidoreductase, EC 1.1.1.26, 1.1.1.79
   H(+) + NADPH + glyoxylate <-> glycolate + NADP(+)  (intracellular)
   Genes: M446_0667 or M446_3560 or M446_1761 or M446_1765 or M446_2232 or M446_3033 or M446_6553

14. Glycolate:oxygen 2-oxidoreductase, EC 1.1.3.-, 1.1.3.15
   hydrogen peroxide + glyoxylate <-> glycolate + dioxygen  (intracellular)
   Genes: M446_1761 or M446_1765 or M446_3033 or M446_0667 or M446_2232 or M446_3560 or M446_6553

15. Glycolate:NAD+ oxidoreductase, EC 1.1.1.26, 1.1.1.29, 1.1.1.79
   H(+) + NADH(2-) + glyoxylate <-> glycolate + NAD(+)  (intracellular)
   Genes: M446_2232 or M446_6553 or M446_0667 or M446_1761 or M446_1765 or M446_3033 or M446_3560 or MetaCyc_GI2I_2244_MONOMER

16. 2-Phosphoglycolate phosphohydrolase, EC 3.1.3.18
   H2O + 2-phosphonatoglycolate(3-) <-> glycolate + phosphate  (intracellular)
   Genes: M446_0954 or M446_5852 or M446_6369 or MetaCyc_GI2I_960_MONOMER

17. glycolate:acceptor 2-oxidoreductase, EC 1.1.99.14
   AH2 + glyoxylate <-> glycolate + an oxidized electron acceptor  (intracellular)
   Genes: M446_0667 or M446_1761 or M446_1765 or M446_2232 or M446_3033 or M446_3560 or M446_6553

18. methylsuccinyl-CoA:acceptor 2,3-oxidoreductase
   AH2 + mesaconyl-C1-CoA <-> methylsuccinyl-CoA + an oxidized electron acceptor  (intracellular)
   Genes: M446_4575

19. (2R)-ethylmalonyl-CoA CoA-carbonylmutase
   (S)-ethylmalonyl-CoA <-> methylsuccinyl-CoA  (intracellular)
   Genes: M446_0036

20. Formate:NAD+ oxidoreductase, EC 1.2.1.2
   formate + NAD(+) <-> NADH(2-) + CO(2)  (intracellular)
   Genes: M446_2352 or M446_2356 or M446_3087 or M446_3088 or M446_3089 or M446_3266 or M446_5827 or M446_5829 or M446_5830 or MetaCyc_GI2I_3116_MONOMER or MetaCyc_GI2I_3294_MONOMER or MetaCyc_GI2I_5896_MONOMER

21. oxalyl-CoA carboxy-lyase (formyl-CoA-forming), EC 4.1.1.8
   H(+) + oxalyl-CoA(5-) <-> CO(2) + formyl-CoA(4-)  (intracellular)
   Genes: M446_4056

22. ethylmalonyl-CoA:NADP+ oxidoreductase (decarboxylating), EC 1.3.1.85
   CO(2) + crotonoyl-CoA(4-) + NADPH <-> (2S)-ethylmalonyl-CoA + NADP(+)  (intracellular)
   Genes: M446_0037

23. (2S)-ethylmalonyl-CoA epimerase, EC 5.1.99.1
   (2S)-ethylmalonyl-CoA <-> (S)-ethylmalonyl-CoA  (intracellular)
   Genes: M446_4406

24. (R)-3-Hydroxybutanoyl-CoA:NADP+ oxidoreductase, EC 1.1.1.36
   H(+) + acetoacetyl-CoA(4-) + NADPH <-> (R)-3-hydroxybutanoyl-CoA(4-) + NADP(+)  (intracellular)
   Genes: M446_1247 or M446_5281

25. (3R)-3-Hydroxybutanoyl-CoA hydro-lyase, EC 1.1.1.36, 4.2.1.55
   H2O + crotonoyl-CoA(4-) <-> (R)-3-hydroxybutanoyl-CoA(4-)  (intracellular)

26. Glyoxylate:NADP+ oxidoreductase (CoA-oxalylating), EC 1.2.1.17
   H(+) + NADPH + oxalyl-CoA(5-) <-> CoA + NADP(+) + glyoxylate  (intracellular)

27. L-Serine:glyoxylate aminotransferase, EC 2.6.1.45
   L-serine + glyoxylate <-> glycine + 3-hydroxypyruvate  (intracellular)
   Genes: M446_3486 or M446_4373 or M446_6552 or M446_3104 or MetaCyc_GI2I_3518_MONOMER or MetaCyc_GI2I_4415_MONOMER or MetaCyc_GI2I_6631_MONOMER

28. 5,10-Methylenetetrahydrofolate:glycine hydroxymethyltransferase, EC 2.1.2.1
   (6R)-5,10-methylenetetrahydrofolate + H2O + glycine <-> L-serine + (6S)-5,6,7,8-tetrahydrofolate  (intracellular)
   Genes: M446_3104 or M446_3526 or MetaCyc_GI2I_3131_MONOMER or MetaCyc_GI2I_5431_MONOMER

29. glycine synthase, EC 1.4.4.2, 1.8.1.4, 2.1.2.10
   glycine + (6S)-5,6,7,8-tetrahydrofolate + NAD(+) <-> NADH(2-) + CO(2) + NH4(+) + (6R)-5,10-methylenetetrahydrofolate  (intracellular)
   Genes: M446_3527 or M446_3526 or MetaCyc_GI2I_3560_MONOMER

30. Formate:ferricytochrome-b1 oxidoreductase, EC 1.2.2.1
   H(+) + CO(2) + ferrocytochrome b1 <-> formate + ferricytochrome b1  (intracellular)
   Genes: MetaCyc_GI2I_3116_MONOMER or MetaCyc_GI2I_3294_MONOMER

31. N-Formyl-L-kynurenine amidohydrolase, EC 3.5.1.9
   H(+) + L-kynurenine zwitterion + formate <-> N-formyl-L-kynurenine zwitterion + H2O  (intracellular)
   Genes: M446_3448

32. Formamide amidohydrolase, EC 3.5.1.49
   formamide + H2O <-> NH4(+) + formate  (intracellular)
   Genes: M446_0598 or MetaCyc_GI2I_1642_MONOMER or MetaCyc_GI2I_2801_MONOMER or MetaCyc_GI2I_603_MONOMER

33. N-Formyl-L-glutamate amidohydrolase, EC 3.5.1.68
   formate + L-glutamate <-> N-formyl-L-glutamate(2-) + H2O  (intracellular)
   Genes: MetaCyc_GI2I_1663_MONOMER or MetaCyc_GI2I_5258_MONOMER or MetaCyc_GI2I_5275_MONOMER

34. 10-Formyltetrahydrofolate amidohydrolase, EC 3.5.1.10
   H2O + 10-formyltetrahydrofolate(2-) <-> H(+) + formate + (6S)-5,6,7,8-tetrahydrofolate  (intracellular)

35. L-Glutamate:ammonia ligase (ADP-forming), EC 6.3.1.2
   H(+) + L-glutamine zwitterion + ADP + phosphate <-> NH4(+) + ATP + L-glutamate  (intracellular)
   Genes: M446_4572 or M446_6588 or M446_4570 or M446_5042 or MetaCyc_GI2I_6668_MONOMER or MetaCyc_GI2I_4617_MONOMER

36. Glycine:2-oxoglutarate aminotransferase, EC 2.6.1.4, 2.6.1.44
   2-oxoglutarate + glycine <-> glyoxylate + L-glutamate  (intracellular)
   Genes: M446_3486 or M446_4373 or M446_6552

37. L-glutamate:ferredoxin oxidoreductase (transaminating), EC 1.4.7.1
   2 H(+) + 2 reduced ferredoxin + 2-oxoglutarate + L-glutamine zwitterion <-> 2 oxidized ferredoxin + 2 L-glutamate  (intracellular)
   Genes: MetaCyc_GI2I_1822_MONOMER or MetaCyc_GI2I_1823_MONOMER

38. 4-hydroxy-2-oxoglutarate glyoxylate-lyase (pyruvate-forming), EC 4.1.1.3, 4.1.2.14, 4.1.3.16
   pyruvate + glyoxylate <-> 4-hydroxy-2-oxoglutarate(2-)  (intracellular)
   Genes: M446_3071 or MetaCyc_GI2I_3097_MONOMER

39. L-erythro-3-Methylmalyl-CoA glyoxylate-lyase (propanoyl-CoA-forming), EC 4.1.3.24
   glyoxylate + propionyl-CoA(4-) <-> (2R,3S)-β-methylmalyl-CoA  (intracellular)
   Genes: M446_6315 or M446_6559

40. R05076
   H2O + mesaconyl-C1-CoA <-> (2R,3S)-β-methylmalyl-CoA  (intracellular)
   Genes: M446_3940

41. meso-tartrate:NAD+ oxidoreductase, EC 1.1.1.93, 1.3.1.7
   H(+) + NADH(2-) + 2-hydroxy-3-oxosuccinate(2-) <-> (2R,3S)-tartrate + NAD(+)  (intracellular)
   Genes: M446_5246 or M446_6783 or MetaCyc_GI2I_6865_MONOMER

42. R06180, EC 1.1.1.93
   H(+) + NADH(2-) + 2-hydroxy-3-oxosuccinate(2-) <-> NAD(+) + L-tartrate  (intracellular)
   Genes: M446_5246 or M446_6783 or MetaCyc_GI2I_6865_MONOMER

43. hydroxypyruvate aldose-ketose-isomerase, EC 5.3.1.22
   3-hydroxypyruvate <-> 2-hydroxy-3-oxopropanoate  (intracellular)
   Genes: M446_2625 or MetaCyc_GI2I_2646_MONOMER

44. D-Ribulose 1,5-bisphosphate oxygenase, EC 4.1.1.-, 4.1.1.39
   2 H(+) + 3-phospho-D-glycerate + 2-phosphonatoglycolate(3-) <-> D-ribulose 1,5-bisphosphate(4-) + dioxygen  (intracellular)
   Genes: M446_1732 or M446_2042

45. hydrogen-peroxide:hydrogen-peroxide oxidoreductase, EC 1.11.1.21, 1.11.1.6
   2 H2O + dioxygen <-> 2 hydrogen peroxide  (intracellular)
   Genes: M446_0995 or M446_3285 or M446_5946 or MetaCyc_GI2I_1832_MONOMER or MetaCyc_GI2I_3313_MONOMER

46. (R)-Methylmalonyl-CoA CoA-carbonylmutase, EC 5.4.99.2
   succinyl-CoA(5-) <-> (R)-methylmalonyl-CoA(5-)  (intracellular)
   Genes: M446_0217 or M446_3042

47. Methylmalonyl-CoA epimerase, EC 5.1.99.1
   (R)-methylmalonyl-CoA(5-) <-> (S)-methylmalonyl-CoA(5-)  (intracellular)
   Genes: M446_4406

48. Propanoyl-CoA:carbon-dioxide ligase (ADP-forming), EC 6.4.1.3
   H(+) + (S)-methylmalonyl-CoA(5-) + ADP + phosphate <-> ATP + bicarbonate + propionyl-CoA(4-)  (intracellular)
   Genes: M446_0385 or M446_3811

Genes: M446_3664, M446_5705, MetaCyc_GI2I_3700_MONOMER, MetaCyc_GI2I_5771_MONOMER, M446_0646, M446_3955, M446_2314, M446_5220, MetaCyc_GI2I_3994_MONOMER, MetaCyc_GI2I_651_MONOMER, M446_2161, MetaCyc_GI2I_975_MONOMER, M446_0235, M446_1246, M446_3279, M446_5280, M446_6598, M446_4572, M446_6588, M446_4570, M446_5042, MetaCyc_GI2I_6668_MONOMER, MetaCyc_GI2I_4617_MONOMER, M446_3486, M446_4373, M446_6552, M446_3104, MetaCyc_GI2I_3518_MONOMER, MetaCyc_GI2I_4415_MONOMER, MetaCyc_GI2I_6631_MONOMER, M446_6553, M446_0667, M446_3560, M446_5205, M446_2232, M446_3526, MetaCyc_GI2I_3131_MONOMER, MetaCyc_GI2I_5431_MONOMER, MetaCyc_GI2I_5261_MONOMER, M446_0217, M446_3042, M446_4406, M446_0385, M446_3811, M446_3448, M446_3652, MetaCyc_GI2I_3688_MONOMER, M446_2625, MetaCyc_GI2I_2646_MONOMER, M446_3071, MetaCyc_GI2I_3097_MONOMER, M446_0598, MetaCyc_GI2I_1642_MONOMER, MetaCyc_GI2I_2801_MONOMER, MetaCyc_GI2I_603_MONOMER, M446_4056, M446_1761, M446_1765, M446_3033, MetaCyc_GI2I_2244_MONOMER, M446_2352, M446_2356, M446_3087, M446_3088, M446_3089, M446_3266, M446_5827, M446_5829, M446_5830, MetaCyc_GI2I_3116_MONOMER, MetaCyc_GI2I_3294_MONOMER, MetaCyc_GI2I_5896_MONOMER, M446_3126, M446_6206, MetaCyc_GI2I_3153_MONOMER, MetaCyc_GI2I_6281_MONOMER, M446_6315, M446_6559, MetaCyc_GI2I_6638_MONOMER, M446_6556, M446_6557, MetaCyc_GI2I_6635_MONOMER, M446_5246, M446_6783, MetaCyc_GI2I_6865_MONOMER, M446_1732, M446_2042, M446_0954, M446_5852, M446_6369, MetaCyc_GI2I_960_MONOMER, M446_1247, M446_5281, M446_0037, M446_0036, M446_4575, M446_3940, M446_3527, MetaCyc_GI2I_3560_MONOMER, M446_0995, M446_3285, M446_5946, MetaCyc_GI2I_1832_MONOMER, MetaCyc_GI2I_3313_MONOMER, MetaCyc_GI2I_1663_MONOMER, MetaCyc_GI2I_5258_MONOMER, MetaCyc_GI2I_5275_MONOMER, MetaCyc_GI2I_1822_MONOMER, MetaCyc_GI2I_1823_MONOMER

Subsystem: Glyoxylate and dicarboxylate metabolism